Polyketide sugar unit biosynthesis - Salmonella enterica subsp. enterica serovar Enteritidis P125109
KEGG pathway set00523
Organism: Salmonella enterica subsp. enterica serovar Enteritidis P125109 (Prokaryotes > Bacteria > Enterobacteria > Salmonella)
The steps and any description are KEGG's general ones. This genome's genes are matched to them by orthology.
Class: Metabolism > Metabolism of terpenoids and polyketides

dTDP-L-Rha biosynthesis, Glc-1P => dTDP-L-Rha (module M00793, complete in this genome)
(1) D-Glucose 1-phosphate => dTDP-glucose. dTTP + D-Glucose 1-phosphate <=> Diphosphate + dTDP-glucose (R02328, EC 2.7.7.24). Catalysed by glucose-1-phosphate thymidylyltransferase: rfbA (SEN2091).
(2) dTDP-glucose => dTDP-4-oxo-6-deoxy-D-glucose. dTDP-glucose <=> dTDP-4-oxo-6-deoxy-D-glucose + H2O (R06513, EC 4.2.1.46). Catalysed by dTDP-glucose 4,6-dehydratase: rfbB (SEN2093), rffG (SEN3727).
(3) dTDP-4-oxo-6-deoxy-D-glucose <=> dTDP-4-dehydro-beta-L-rhamnose (R06514, EC 5.1.3.13). Catalysed by dTDP-4-dehydrorhamnose 3,5-epimerase: rfbC (SEN2090).
(4) dTDP-4-dehydro-beta-L-rhamnose => dTDP-L-rhamnose. dTDP-L-rhamnose + NADP+ <=> dTDP-4-dehydro-beta-L-rhamnose + NADPH + H+ (R02777, EC 1.1.1.133). Catalysed by dTDP-4-dehydrorhamnose reductase: rfbD (SEN2092).

Compounds on the reference map, across all species
D-Glucose 1-phosphate; dTDP-4-dehydro-beta-L-rhamnose; dTDP-glucose; dTDP-6-deoxy-beta-L-talose; dTDP-L-rhamnose; dTDP-4-amino-4,6-dideoxy-D-glucose; dTDP-D-glucuronate; dTDP-3,4-dioxo-2,6-dideoxy-D-glucose; dTDP-D-fucose; dTDP-4-dimethylamino-4,6-dideoxy-5-C-methyl-D-allose; dTDP-4-oxo-5-C-methyl-L-rhamnose; dTDP-4-amino-4,6-dideoxy-5-C-methyl-D-allose; dTDP-4-oxo-6-deoxy-D-glucose; dTDP-3-oxo-6-deoxy-D-glucose; dTDP-3-oxo-4,6-dideoxy-D-glucose; dTDP-3-amino-3,4,6-trideoxy-D-glucose; dTDP-D-desosamine; dTDP-6-deoxy-D-allose; dTDP-3-methyl-4-oxo-2,6-dideoxy-L-allose; dTDP-L-mycarose; Maltol; dTDP-L-megosamine; dTDP-L-olivose; dTDP-L-oleandrose; dTDP-4-oxo-2,6-dideoxy-D-glucose; dTDP-3-amino-3,6-dideoxy-D-glucose; dTDP-4-oxo-6-deoxy-D-allose; dTDP-4-oxo-2,6-dideoxy-L-mannose; dTDP-4-oxo-2,6-dideoxy-D-allose; dTDP-D-mycaminose; dTDP-3-amino-2,3,6-trideoxy-4-keto-D-glucose; dTDP-5-dimethyl-L-lyxose; dTDP-3-oxo-2,6-dideoxy-D-glucose; dTDP-2,6-dideoxy-D-kanosamine; dTDP-D-angolosamine; dTDP-4-oxo-2,3,6-trideoxy-D-glucose; dTDP-4-amino-2,3,4,6-tetradeoxy-D-glucose; dTDP-D-forosamine; dTDP-3-methyl-4-oxo-2,6-dideoxy-D-glucose; dTDP-3-amino-3,6-dideoxy-alpha-D-galactopyranose; dTDP-3-dimethylamino-3,6-dideoxy-alpha-D-galactopyranose; dTDP-3-dehydro-6-deoxy-alpha-D-galactopyranose; dTDP-3-acetamido-3,6-dideoxy-alpha-D-galactopyranose; dTDP-alpha-D-fucofuranose; dTDP-3-O-methyl-4-oxo-2,6-dideoxy-L-mannose; dTDP-3-N,N-dimethylamino-2,3,6-trideoxy-4-keto-D-glucose; dTDP-3-N,N-dimethylamino-4-oxo-2,3,6-trideoxy-L-allose; dTDP-4-hydroxyamino-4,6-dideoxy-alpha-D-glucose; dTDP-4-deoxy-4-thio-alpha-D-digitoxose; dTDP-3-O-methyl-beta-L-rhamnose; dTDP-4-oxo-alpha-D-xylose; dTDP-4-oxo-2-deoxy-alpha-D-pentos-2-ene; dTDP-4-oxo-2-deoxy-beta-L-xylose; dTDP-4-amino-2,4-dideoxy-beta-L-xylose; dTDP-4-methylamino-2,4-dideoxy-beta-L-xylose; dTDP-4-ethylamino-3-O-methyl-2,4-dideoxy-L-threo-pentopyranose; dTDP-3-methyl-4-oxo-alpha-D-ribopyranose; dTDP-madurosamine

Modules complete in this genome
  dTDP-L-Rha biosynthesis, Glc-1P => dTDP-L-Rha (M00793)

Related pathways
  Novobiocin biosynthesis; Amino sugar and nucleotide sugar metabolism; Streptomycin biosynthesis
